Transport, extracellular in Bacillus fordii DSM 16014 (part 2 of 2)
Subsystem of AGORA 1.03 Bacillus fordii DSM 16014, a genome-scale metabolic model of Bacillus fordii DSM 16014. It holds 180 reactions and 178 genes.

- ATP [cytosol] + Glycylphenylalanine [extracellular space] + Water [cytosol] => ADP [cytosol] + Glycylphenylalanine [cytosol] + proton [cytosol] + hydrogenphosphate [cytosol]. Glycyl-L-phenylalanine transport via ABC system, encoded by (g.29556.CDS.3265 or g.29556.CDS.2727 or g.29556.CDS.1199 or g.29556.CDS.1201 or g.29556.CDS.1227 or g.29556.CDS.2979) or (g.29556.CDS.1143 or g.29556.CDS.3556) or (g.29556.CDS.1925 or g.29556.CDS.1128 or g.29556.CDS.2744 or g.29556.CDS.1788 or g.29556.CDS.3723 or g.29556.CDS.3834) or (g.29556.CDS.1590 or g.29556.CDS.2867) or (g.29556.CDS.1034 or g.29556.CDS.3753 or g.29556.CDS.1407).
- ATP [cytosol] + Glycylproline [extracellular space] + Water [cytosol] => ADP [cytosol] + Glycylproline [cytosol] + proton [cytosol] + hydrogenphosphate [cytosol]. Glycyl-L-proline transport via ABC system, encoded by (g.29556.CDS.1199 or g.29556.CDS.2727 or g.29556.CDS.3265 or g.29556.CDS.2979 or g.29556.CDS.1227 or g.29556.CDS.1201) or (g.29556.CDS.3556 or g.29556.CDS.1143) or (g.29556.CDS.1128 or g.29556.CDS.1925 or g.29556.CDS.2744 or g.29556.CDS.1788 or g.29556.CDS.3723 or g.29556.CDS.3834) or (g.29556.CDS.1590 or g.29556.CDS.2867) or (g.29556.CDS.3753 or g.29556.CDS.1034 or g.29556.CDS.1407).
- ATP [cytosol] + Glycyl-L-tyrosine [extracellular space] + Water [cytosol] => ADP [cytosol] + Glycyl-L-tyrosine [cytosol] + proton [cytosol] + hydrogenphosphate [cytosol]. Glycyl-L-tyrosine transport via ABC system, encoded by (g.29556.CDS.1199 or g.29556.CDS.3265 or g.29556.CDS.2727 or g.29556.CDS.2979 or g.29556.CDS.1201 or g.29556.CDS.1227) or (g.29556.CDS.3556 or g.29556.CDS.1143) or (g.29556.CDS.3723 or g.29556.CDS.3834 or g.29556.CDS.2744 or g.29556.CDS.1788 or g.29556.CDS.1128 or g.29556.CDS.1925) or (g.29556.CDS.2867 or g.29556.CDS.1590) or (g.29556.CDS.3753 or g.29556.CDS.1034 or g.29556.CDS.1407).
- Glycine [extracellular space] + proton [extracellular space] => Glycine [cytosol] + proton [cytosol]. glycine transport in via proton symport, encoded by g.29556.CDS.2214.
- Glycine [extracellular space] + Sodium [extracellular space] <=> Glycine [cytosol] + Sodium [cytosol]. glycine reversible transport via sodium symport, encoded by g.29556.CDS.3038.
- Guanine [extracellular space] + proton [extracellular space] => Guanine [cytosol] + proton [cytosol]. guanine transport in via proton symport, no gene assigned.
- Water [extracellular space] <=> Water [cytosol]. H2O Transport via Diffusion, encoded by unknown gene.
- Hydrogen sulfide [extracellular space] <=> Hydrogen sulfide [cytosol]. h2s transport (diffusion), no gene assigned.
- ATP [cytosol] + Water [cytosol] + Protoheme [extracellular space] => ADP [cytosol] + proton [cytosol] + Protoheme [cytosol] + hydrogenphosphate [cytosol]. Heme transport via ABC system (EC 3.6.3.41), no gene assigned.
- ATP [cytosol] + Water [cytosol] + hexanesulfonate [extracellular space] => ADP [cytosol] + proton [cytosol] + hexanesulfonate [cytosol] + hydrogenphosphate [cytosol]. hexanesulfonate transport via ABC system, encoded by g.29556.CDS.2534 and unknown genes.
- ATP [cytosol] + Water [cytosol] + Hg2+ [cytosol] => ADP [cytosol] + proton [cytosol] + Hg2+ [extracellular space] + hydrogenphosphate [cytosol]. Mercury (Hg+2) ABC transporter, encoded by g.29556.CDS.4267 or g.29556.CDS.4045 or g.29556.CDS.2840.
- proton [extracellular space] + L-histidine [extracellular space] <=> proton [cytosol] + L-histidine [cytosol]. L-histidine reversible transport via proton symport, no gene assigned.
- Hypoxanthine [extracellular space] <=> Hypoxanthine [cytosol]. Hypoxanthine Transport, encoded by g.29556.CDS.4406 or g.29556.CDS.1630 or g.29556.CDS.2715 or g.29556.CDS.369.
- ATP [cytosol] + Water [cytosol] + L-isoleucine [extracellular space] => ADP [cytosol] + proton [cytosol] + L-isoleucine [cytosol] + hydrogenphosphate [cytosol]. L-isoleucine transport via ABC system, encoded by (g.29556.CDS.2651 or g.29556.CDS.2860 or g.29556.CDS.2665) or g.29556.CDS.2585 or (g.29556.CDS.2337 or g.29556.CDS.2397 or g.29556.CDS.2898) or (g.29556.CDS.2882 or g.29556.CDS.2277 or g.29556.CDS.2331) or (g.29556.CDS.2177 or g.29556.CDS.2574 or g.29556.CDS.2057).
- proton [extracellular space] + L-isoleucine [extracellular space] <=> proton [cytosol] + L-isoleucine [cytosol]. L-isoleucine reversible transport via proton symport, encoded by g.29556.CDS.3570.
- proton [extracellular space] + Indole [extracellular space] <=> proton [cytosol] + Indole [cytosol]. Indole transport via proton symport, reversible, no gene assigned.
- ATP [cytosol] + Water [cytosol] + Isethionic acid [extracellular space] => ADP [cytosol] + proton [cytosol] + Isethionic acid [cytosol] + hydrogenphosphate [cytosol]. isethionate transport via ABC system, encoded by g.29556.CDS.2534 and unknown genes.
- L-cysteate(1-) [extracellular space] + ATP [cytosol] + Water [cytosol] => L-cysteate(1-) [cytosol] + ADP [cytosol] + proton [cytosol] + hydrogenphosphate [cytosol]. L-cysteate transport via ABC system, encoded by g.29556.CDS.2534 and unknown genes.
- ATP [cytosol] + Water [cytosol] + L-leucine [extracellular space] => ADP [cytosol] + proton [cytosol] + L-leucine [cytosol] + hydrogenphosphate [cytosol]. L-leucine transport via ABC system, encoded by (g.29556.CDS.2665 or g.29556.CDS.2860 or g.29556.CDS.2651) or g.29556.CDS.2585 or (g.29556.CDS.2898 or g.29556.CDS.2337 or g.29556.CDS.2397) or (g.29556.CDS.2882 or g.29556.CDS.2277 or g.29556.CDS.2331) or (g.29556.CDS.2574 or g.29556.CDS.2057 or g.29556.CDS.2177).
- proton [extracellular space] + L-leucine [extracellular space] <=> proton [cytosol] + L-leucine [cytosol]. L-leucine reversible transport via proton symport, encoded by g.29556.CDS.3570.
- L-kynurenine [extracellular space] + proton [extracellular space] <=> L-kynurenine [cytosol] + proton [cytosol]. L-kynurenine transport in via proton symport reversible, no gene assigned.
- ATP [cytosol] + Water [cytosol] + L-Lyxose [extracellular space] => ADP [cytosol] + proton [cytosol] + L-Lyxose [cytosol] + hydrogenphosphate [cytosol]. L-lyxose transport via ABC system, no gene assigned.
- proton [extracellular space] + (S)-lactate [extracellular space] <=> proton [cytosol] + (S)-lactate [cytosol]. L-Lactate Reversible Transport via Proton Symport, encoded by g.29556.CDS.4542.
- Malonate [extracellular space] + Sodium [extracellular space] <=> Malonate [cytosol] + Sodium [cytosol]. Transport of malonate [extraorganism-cytosol](secondary symport), encoded by g.29556.CDS.2000 and g.29556.CDS.2113.
- ATP [cytosol] + Water [cytosol] + Maltose [extracellular space] => ADP [cytosol] + proton [cytosol] + Maltose [cytosol] + hydrogenphosphate [cytosol]. maltose transport via ABC system (EC 3.6.3.19), encoded by g.29556.CDS.3079.
- Maltose [extracellular space] + Phosphoenolpyruvate [cytosol] => Maltose 6-phosphate [cytosol] + pyruvate [cytosol]. maltose transport via PEP:Pyr PTS, encoded by unknown gene and g.29556.CDS.3125 and unknown gene and g.29556.CDS.3502.
- D-Mannose [extracellular space] + Phosphoenolpyruvate [cytosol] => D-Mannose 6-phosphate [cytosol] + pyruvate [cytosol]. D-mannose transport via PEP:Pyr PTS, encoded by unknown gene and g.29556.CDS.3125 and unknown gene and g.29556.CDS.3502 and unknown gene.
- ATP [cytosol] + Water [cytosol] + L-methionyl-L-alanine [extracellular space] => ADP [cytosol] + proton [cytosol] + L-methionyl-L-alanine [cytosol] + hydrogenphosphate [cytosol]. L-methionyl-L-alanine transport via ABC system, encoded by (g.29556.CDS.1201 or g.29556.CDS.1227 or g.29556.CDS.2979 or g.29556.CDS.3265 or g.29556.CDS.2727 or g.29556.CDS.1199) or (g.29556.CDS.3556 or g.29556.CDS.1143) or (g.29556.CDS.3834 or g.29556.CDS.3723 or g.29556.CDS.2744 or g.29556.CDS.1788 or g.29556.CDS.1925 or g.29556.CDS.1128) or (g.29556.CDS.1590 or g.29556.CDS.2867) or (g.29556.CDS.1034 or g.29556.CDS.3753 or g.29556.CDS.1407).
- ATP [cytosol] + Water [cytosol] + D-Methionine [extracellular space] => ADP [cytosol] + proton [cytosol] + D-Methionine [cytosol] + hydrogenphosphate [cytosol]. D-methionine transport via ABC system, encoded by unknown gene and (g.29556.CDS.3795 or g.29556.CDS.1805) and (g.29556.CDS.1595 or g.29556.CDS.1210 or g.29556.CDS.3919).
- ATP [cytosol] + Water [cytosol] + L-Methionine Sulfoxide [extracellular space] => ADP [cytosol] + proton [cytosol] + L-Methionine Sulfoxide [cytosol] + hydrogenphosphate [cytosol]. L-methionine S-oxide transport via ABC system, encoded by (g.29556.CDS.3919 or g.29556.CDS.1210 or g.29556.CDS.1595) and (g.29556.CDS.3795 or g.29556.CDS.1805) and unknown gene.
- L-Methionine Sulfoxide + Reduced thioredoxin <=> Water + L-methionine + Oxidized thioredoxin in the cytosol. L-methionine-S-oxide reductase, reversible, encoded by g.29556.CDS.3801 or g.29556.CDS.2161.
- ATP [cytosol] + Water [cytosol] + L-methionine-R-sulfoxide [extracellular space] => ADP [cytosol] + proton [cytosol] + L-methionine-R-sulfoxide [cytosol] + hydrogenphosphate [cytosol]. L-methionine R-oxide transport via ABC system, encoded by (g.29556.CDS.1595 or g.29556.CDS.1210 or g.29556.CDS.3919) and (g.29556.CDS.1805 or g.29556.CDS.3795) and unknown gene.
- ATP [cytosol] + Water [cytosol] + L-methionine [extracellular space] => ADP [cytosol] + proton [cytosol] + L-methionine [cytosol] + hydrogenphosphate [cytosol]. L-methionine transport via ABC system, encoded by (g.29556.CDS.1210 or g.29556.CDS.1595 or g.29556.CDS.3919) and (g.29556.CDS.3795 or g.29556.CDS.1805) and unknown gene.
- D-Mannitol [extracellular space] + Phosphoenolpyruvate [cytosol] => D-Mannitol 1-phosphate [cytosol] + pyruvate [cytosol]. mannitol transport via PEP:Pyr PTS, encoded by g.29556.CDS.3502 and unknown gene and g.29556.CDS.3125 and unknown genes.
- ATP [cytosol] + Water [cytosol] + Mn2+ [extracellular space] => ADP [cytosol] + proton [cytosol] + Mn2+ [cytosol] + hydrogenphosphate [cytosol]. manganese transport via ABC system (EC 3.6.3.35), encoded by g.29556.CDS.627 and g.29556.CDS.918 and g.29556.CDS.817 and unknown gene.
- proton [extracellular space] + Mn2+ [extracellular space] => proton [cytosol] + Mn2+ [cytosol]. manganese transport in via proton symport, encoded by g.29556.CDS.3520.
- ATP [cytosol] + Water [cytosol] + Molybdate [extracellular space] => ADP [cytosol] + proton [cytosol] + Molybdate [cytosol] + hydrogenphosphate [cytosol]. molybdate transport via ABC system (EC 3.6.3.29), encoded by g.29556.CDS.853.
- ATP [cytosol] + Water [cytosol] + 3-(n-Morpholino)Propanesulfonic Acid [extracellular space] => ADP [cytosol] + proton [cytosol] + 3-(n-Morpholino)Propanesulfonic Acid [cytosol] + hydrogenphosphate [cytosol]. MOPS transport via ABC system, encoded by g.29556.CDS.2534 and unknown genes.
- ATP [cytosol] + Water [cytosol] + methanesulfonate [extracellular space] => ADP [cytosol] + proton [cytosol] + methanesulfonate [cytosol] + hydrogenphosphate [cytosol]. methanesulfonate transport via ABC system (periplasm), encoded by g.29556.CDS.2534 and unknown genes.
- proton [cytosol] + Nicotinate [cytosol] <=> proton [extracellular space] + Nicotinate [extracellular space]. Nicotinic acid transport by proton symport reversible, no gene assigned.
- proton [extracellular space] + Sodium [cytosol] <=> proton [cytosol] + Sodium [extracellular space]. Sodium Proton Antiporter (H:Na Is 1:1), encoded by (unknown gene and g.29556.CDS.1195 and unknown genes or (g.29556.CDS.4061 or g.29556.CDS.1824 or g.29556.CDS.1860 or g.29556.CDS.4342) or ((g.29556.CDS.742 or g.29556.CDS.1433 or g.29556.CDS.1606 or g.29556.CDS.1451 or g.29556.CDS.4397) and (g.29556.CDS.4061 or g.29556.CDS.1824 or g.29556.CDS.1860 or g.29556.CDS.4342)).
- Ammonium [extracellular space] <=> Ammonium [cytosol]. Transport of Ammonium ion, no gene assigned.
- ATP [cytosol] + Water [cytosol] + Nitrate [extracellular space] => ADP [cytosol] + proton [cytosol] + Nitrate [cytosol] + hydrogenphosphate [cytosol]. nitrate transport via ABC system, encoded by g.29556.CDS.2643.
- O2 [extracellular space] <=> O2 [cytosol]. O2 Transport (Diffusion), encoded by unknown gene.
- proton [extracellular space] + phenylacetate [extracellular space] <=> proton [cytosol] + phenylacetate [cytosol]. phenylacetate transport in via proton symporter, no gene assigned.
- ATP [cytosol] + Water [cytosol] + Lead [cytosol] => ADP [cytosol] + proton [cytosol] + Lead [extracellular space] + hydrogenphosphate [cytosol]. Lead (Pb+2) ABC transporter, encoded by g.29556.CDS.2840 or g.29556.CDS.4045 or g.29556.CDS.4267.
- proton [extracellular space] + L-phenylalanine [extracellular space] <=> proton [cytosol] + L-phenylalanine [cytosol]. L-phenylalanine reversible transport via proton symport, encoded by unknown gene and g.29556.CDS.3634.
- ATP [cytosol] + Water [cytosol] + hydrogenphosphate [extracellular space] => ADP [cytosol] + proton [cytosol] + 2 hydrogenphosphate [cytosol]. phosphate transport via ABC system (EC 3.6.3.27), encoded by g.29556.CDS.2232 and g.29556.CDS.2770 and g.29556.CDS.2628 and g.29556.CDS.2696.
- proton [extracellular space] + hydrogenphosphate [extracellular space] <=> proton [cytosol] + hydrogenphosphate [cytosol]. Transport of Orthophosphate, encoded by g.29556.CDS.4692.
- 3 Sodium [extracellular space] + hydrogenphosphate [extracellular space] => 3 Sodium [cytosol] + hydrogenphosphate [cytosol]. PIt7ir, encoded by g.29556.CDS.1071 or g.29556.CDS.3895.
- Sodium [extracellular space] + (R)-Pantothenate [extracellular space] => Sodium [cytosol] + (R)-Pantothenate [cytosol]. Pantothenate sodium symporter, encoded by g.29556.CDS.1804.
- propionate [cytosol] => propionate [extracellular space]. propionate transporter, irreversible, no gene assigned.
- proton [cytosol] + Diphosphate [cytosol] => proton [extracellular space] + Diphosphate [extracellular space]. Diphosphate export via proton symport, encoded by g.29556.CDS.4692.
- ATP [cytosol] + Water [cytosol] + L-proline [extracellular space] => ADP [cytosol] + proton [cytosol] + hydrogenphosphate [cytosol] + L-proline [cytosol]. L-proline transport via ABC system, encoded by g.29556.CDS.2876 or g.29556.CDS.2648.
- proton [extracellular space] + L-proline [extracellular space] <=> proton [cytosol] + L-proline [cytosol]. L-Proline Reversible Transport via Proton Symport, no gene assigned.
- Sodium [extracellular space] + L-proline [extracellular space] => Sodium [cytosol] + L-proline [cytosol]. Na+/Proline-L Symporter, encoded by (g.29556.CDS.1504 or g.29556.CDS.35 or g.29556.CDS.884) or g.29556.CDS.2121.
- ATP [cytosol] + Water [cytosol] + Putrescine [extracellular space] => ADP [cytosol] + proton [cytosol] + hydrogenphosphate [cytosol] + Putrescine [cytosol]. Putrescine-ABC transport (EC 3.6.3.31), encoded by (g.29556.CDS.95 or g.29556.CDS.1438 or g.29556.CDS.2207) and unknown genes and (g.29556.CDS.1269 or g.29556.CDS.2368 or g.29556.CDS.439) and (g.29556.CDS.1215 or g.29556.CDS.976) and (g.29556.CDS.1086 or g.29556.CDS.1274 or g.29556.CDS.2834 or g.29556.CDS.1823 or g.29556.CDS.221 or g.29556.CDS.1956 or g.29556.CDS.1634).
- ATP [cytosol] + Water [cytosol] + Pyridoxamine [extracellular space] => ADP [cytosol] + proton [cytosol] + hydrogenphosphate [cytosol] + Pyridoxamine [cytosol]. Pyridoxamine transport via ECF transporter, no gene assigned.
- ATP [cytosol] + Water [cytosol] + Pyridoxine [extracellular space] => ADP [cytosol] + proton [cytosol] + hydrogenphosphate [cytosol] + Pyridoxine [cytosol]. Pyridoxine transport via ECF transporter, no gene assigned.
- ATP [cytosol] + Water [cytosol] + Pyridoxal [extracellular space] => ADP [cytosol] + proton [cytosol] + hydrogenphosphate [cytosol] + Pyridoxal [cytosol]. Pyridoxal transport via ECF transporter, no gene assigned.
- ATP [cytosol] + Water [cytosol] + Raffinose [extracellular space] => ADP [cytosol] + proton [cytosol] + hydrogenphosphate [cytosol] + Raffinose [cytosol]. raffinose transport via ABC system (import), no gene assigned.
- proton [extracellular space] + Riboflavin [extracellular space] <=> proton [cytosol] + Riboflavin [cytosol]. riboflavin transport in via proton symport reversible, encoded by g.29556.CDS.228.
- Phosphoenolpyruvate [cytosol] + Salicin [extracellular space] => pyruvate [cytosol] + Salicin 6-phosphate [cytosol]. salicin transport via PEP:Pyr PTS, encoded by unknown genes and g.29556.CDS.3502 and g.29556.CDS.3125 and unknown gene.
- Phosphoenolpyruvate [cytosol] + D-glucitol [extracellular space] => pyruvate [cytosol] + D-Sorbitol 6-phosphate [cytosol]. D sorbitol transport via PEPPyr PTS, encoded by unknown genes and g.29556.CDS.3125 and unknown gene and g.29556.CDS.3502.
- proton [extracellular space] + L-serine [extracellular space] <=> proton [cytosol] + L-serine [cytosol]. L-serine reversible transport via proton symport, encoded by g.29556.CDS.2214.
- ATP [cytosol] + Water [cytosol] + Siroheme [extracellular space] => ADP [cytosol] + proton [cytosol] + hydrogenphosphate [cytosol] + Siroheme [cytosol]. Siroheme transport via ABC system, no gene assigned.
- proton [extracellular space] + sulfate [extracellular space] <=> proton [cytosol] + sulfate [cytosol]. sulfate transport in via proton symport, encoded by g.29556.CDS.3063 or g.29556.CDS.1292.
- ATP [cytosol] + Water [cytosol] + Spermidine [extracellular space] => ADP [cytosol] + proton [cytosol] + hydrogenphosphate [cytosol] + Spermidine [cytosol]. spermidine transport via ABC system (EC 3.6.3.31), encoded by (g.29556.CDS.1956 or g.29556.CDS.1634 or g.29556.CDS.221 or g.29556.CDS.2834 or g.29556.CDS.1823 or g.29556.CDS.1086 or g.29556.CDS.1274) and (g.29556.CDS.1215 or g.29556.CDS.976) and (g.29556.CDS.1269 or g.29556.CDS.439 or g.29556.CDS.2368) and unknown genes and (g.29556.CDS.2207 or g.29556.CDS.95 or g.29556.CDS.1438).
- proton [extracellular space] + Succinate [extracellular space] <=> proton [cytosol] + Succinate [cytosol]. succinate transport via proton symport, no gene assigned.
- Phosphoenolpyruvate [cytosol] + Sucrose [extracellular space] => pyruvate [cytosol] + Sucrose 6-phosphate [cytosol]. sucrose transport via PEP:Pyr PTS, encoded by g.29556.CDS.3125 and unknown genes and g.29556.CDS.3502.
- ATP [cytosol] + Water [cytosol] + sulfoacetate [extracellular space] => ADP [cytosol] + proton [cytosol] + hydrogenphosphate [cytosol] + sulfoacetate [cytosol]. sulfoacetate transport via ABC system, encoded by g.29556.CDS.2534 and unknown genes.
- ATP [cytosol] + Water [cytosol] + Taurine [extracellular space] => ADP [cytosol] + proton [cytosol] + hydrogenphosphate [cytosol] + Taurine [cytosol]. taurine transport via ABC system (EC 3.6.3.36), encoded by (g.29556.CDS.2534 and unknown genes or g.29556.CDS.2643.
- proton [cytosol] + Thiamin [extracellular space] <=> proton [extracellular space] + Thiamin [cytosol]. Thiamine Transport in via Proton Antiport, encoded by g.29556.CDS.2705 or g.29556.CDS.1356.
- proton [extracellular space] + L-threonine [extracellular space] <=> proton [cytosol] + L-threonine [cytosol]. L-threonine reversible transport via proton symport, no gene assigned.
- Phosphoenolpyruvate [cytosol] + Trehalose [extracellular space] => pyruvate [cytosol] + alpha,alpha-Trehalose 6-phosphate [cytosol]. trehalose transport via PEP:Pyr PTS (EC 2.7.1.69), encoded by g.29556.CDS.3125 and unknown genes and g.29556.CDS.3502.
- proton [extracellular space] + L-tryptophan [extracellular space] <=> proton [cytosol] + L-tryptophan [cytosol]. L-tryptophan reversible transport via proton symport, encoded by g.29556.CDS.4449.
- proton [extracellular space] + L-tyrosine [extracellular space] <=> proton [cytosol] + L-tyrosine [cytosol]. L-tyrosine reversible transport via proton symport, no gene assigned.
- proton [extracellular space] + uracil [extracellular space] => proton [cytosol] + uracil [cytosol]. uracil transport in via proton symport, encoded by (g.29556.CDS.2705 or g.29556.CDS.1356) or g.29556.CDS.1479.
- Urea [extracellular space] <=> Urea [cytosol]. Urea Transport via Facilitate Diffusion, encoded by g.29556.CDS.4235.
- ATP [cytosol] + Water [cytosol] + L-valine [extracellular space] => ADP [cytosol] + proton [cytosol] + hydrogenphosphate [cytosol] + L-valine [cytosol]. L-valine transport via ABC system, encoded by (g.29556.CDS.2651 or g.29556.CDS.2860 or g.29556.CDS.2665) or g.29556.CDS.2585 or (g.29556.CDS.2898 or g.29556.CDS.2337 or g.29556.CDS.2397) or (g.29556.CDS.2277 or g.29556.CDS.2882 or g.29556.CDS.2331) or (g.29556.CDS.2177 or g.29556.CDS.2574 or g.29556.CDS.2057).
- proton [extracellular space] + L-valine [extracellular space] <=> proton [cytosol] + L-valine [cytosol]. L-valine reversible transport via proton symport, encoded by g.29556.CDS.3570.
- proton [extracellular space] + Xanthine [extracellular space] => proton [cytosol] + Xanthine [cytosol]. xanthine transport in via proton symport, encoded by g.29556.CDS.3739 or g.29556.CDS.3683 or g.29556.CDS.2911.
- ATP [cytosol] + Water [cytosol] + aldehydo-D-xylose [extracellular space] => ADP [cytosol] + proton [cytosol] + hydrogenphosphate [cytosol] + aldehydo-D-xylose [cytosol]. D-xylose transport via ABC system, no gene assigned.
- L-glutamate(1-) [extracellular space] + Sodium [extracellular space] => L-glutamate(1-) [cytosol] + Sodium [cytosol]. Major Facilitator (Mfs) Tcdb:2.A.18.6.3, encoded by (g.29556.CDS.896 or g.29556.CDS.1710 or g.29556.CDS.59 or g.29556.CDS.3292 or g.29556.CDS.1355) or g.29556.CDS.3467.
- Chloride [extracellular space] <=> Chloride [cytosol]. Major Facilitator(MFS) TCDB:2.A.1.14.6, encoded by unknown gene.
- Co2+ [cytosol] <=> Co2+ [extracellular space]. cobalt transport in/out via permease (no H+), encoded by g.29556.CDS.4422.
- ATP [cytosol] + Co2+ [extracellular space] + Water [cytosol] => ADP [cytosol] + Co2+ [cytosol] + proton [cytosol] + hydrogenphosphate [cytosol]. Cobalt transport via ABC system, no gene assigned.
- ATP [cytosol] + Cu2+ [extracellular space] + Water [cytosol] => ADP [cytosol] + Cu2+ [cytosol] + proton [cytosol] + hydrogenphosphate [cytosol]. Copper transport via ABC system (EC 3.6.3.4), encoded by g.29556.CDS.2840 or g.29556.CDS.4045 or g.29556.CDS.4267.
- ATP [cytosol] + Cu2+ [cytosol] + Water [cytosol] => ADP [cytosol] + Cu2+ [extracellular space] + proton [cytosol] + hydrogenphosphate [cytosol]. Copper export via ATPase (EC 3.6.3, 3.6.3.4), encoded by g.29556.CDS.4045 or g.29556.CDS.2840 or g.29556.CDS.4267.
- proton [extracellular space] + L-lysinium(1+) [extracellular space] <=> proton [cytosol] + L-lysinium(1+) [cytosol]. L-lysine reversible transport via proton symport, encoded by g.29556.CDS.3482.
- proton [extracellular space] + L-lysinium(1+) [cytosol] => proton [cytosol] + L-lysinium(1+) [extracellular space]. L-lysine transport out via proton antiport (cytoplasm to extracellular), encoded by g.29556.CDS.3519 or g.29556.CDS.1983 or g.29556.CDS.1859.
- ATP [cytosol] + Water [cytosol] + magnesium [extracellular space] => ADP [cytosol] + proton [cytosol] + magnesium [cytosol] + hydrogenphosphate [cytosol]. magnesium transport via ABC system (EC 3.6.3.2), encoded by unknown gene.
- magnesium [cytosol] <=> magnesium [extracellular space]. magnesium transport in/out via permease (no H+), encoded by g.29556.CDS.4030 or g.29556.CDS.4422.
- ATP [cytosol] + Water [cytosol] + D-ribose [cytosol] => ADP [cytosol] + proton [cytosol] + hydrogenphosphate [cytosol] + D-ribose [extracellular space]. D-ribose transport out via ABC system, encoded by g.29556.CDS.2958 and unknown gene and g.29556.CDS.2853 and unknown gene.
- ATP [cytosol] + Water [cytosol] + D-ribose [extracellular space] => ADP [cytosol] + proton [cytosol] + hydrogenphosphate [cytosol] + D-ribose [cytosol]. D-ribose transport via ABC system (EC 3.6.3.17), encoded by g.29556.CDS.2958 and unknown genes and g.29556.CDS.2853.